Pyrimidine synthesis in Burkholderia cenocepacia PC184
Subsystem of AGORA2 Burkholderia cenocepacia PC184, a genome-scale metabolic model of Burkholderia cenocepacia PC184, version 2.01. It holds 9 reactions and 32 genes.

1. Carbamoyl-Phosphate Synthase (Glutamine-Hydrolysing), EC 6.3.5.5
   2 ATP + L-glutamine + H2O + Bicarbonate => 2 ADP + Carbamoyl phosphate + L-glutamate + 2 H+ + phosphate  (cytosol)
   Genes: unknown gene and BCPG_RS02605

2. aspartate carbamoyltransferase, EC 2.1.3.2
   L-aspartate + Carbamoyl phosphate => N-Carbamoyl-L-aspartate + H+ + phosphate  (cytosol)
   Genes: BCPG_RS04825 or BCPG_RS27790 or WP_006480896.1 or WL90_RS04155 [WP_006476735.1]

3. Dihydroorotase, EC 3.5.2.3
   (S)-dihydroorotate + H2O <=> N-Carbamoyl-L-aspartate + H+  (cytosol)
   Genes: (WP_006476734.1 or WP_006480469.1 or BCPG_RS25445 or BCPG_RS04820) or (BCPG_RS13760 or WP_006478345.1)

4. CTP Synthase (Glutamine), EC 6.3.4.2
   ATP + L-glutamine + H2O + UTP => ADP + CTP + L-glutamate + 2 H+ + phosphate  (cytosol)
   Genes: BCPG_RS14070 or (WP_034174930.1 or BCPG_RS20360 or WP_006479599.1)

5. dihydoorotic acid dehydrogenase (quinone8), EC 1.3.5.2
   (S)-dihydroorotate + Ubiquinone-8 => Orotate + Ubiquinol-8  (cytosol)
   Genes: BCPG_RS01350

6. Orotidine-5-phosphate pyrophosphate phosphoribosyltransferase, EC 2.4.2.10
   Orotate + 5-Phospho-alpha-D-ribose 1-diphosphate => Orotidine 5-phosphate + Diphosphate  (cytosol)
   Genes: (WP_011546659.1 or BCPG_RS08485) or (BCPG_RS19025 or WP_006479327.1 or WP_034174379.1)

7. Orotidine-5-Phosphate Decarboxylase, EC 4.1.1.23
   H+ + Orotidine 5-phosphate => CO2 + UMP  (cytosol)
   Genes: BCPG_RS05975 or WP_006476952.1

8. dihydroorotic acid (menaquinone-8), EC 1.3.5.2
   (S)-dihydroorotate + Menaquinone 8 => Menaquinol 8 + Orotate  (cytosol)
   Genes: BCPG_RS01350

9. yUMP synthetase, EC 4.2.1.70
   alpha-D-Ribose 5-phosphate + uracil <=> H2O + Pseudouridine 5-phosphate  (cytosol)
   Genes: (BCPG_RS01595 and (BCPG_RS19070 or BCPG_RS31345 or BCPG_RS14505)) or ((BCPG_RS03560 or WP_011544930.1) and BCPG_RS12080 and (WP_006478695.1 or BCPG_RS15650) and unknown genes

Genes: BCPG_RS04825, BCPG_RS27790, WP_006480896.1, WL90_RS04155, BCPG_RS02605, BCPG_RS14070, WP_034174930.1, BCPG_RS20360, WP_006479599.1, BCPG_RS01350, WP_006476734.1, WP_006480469.1, BCPG_RS25445, BCPG_RS04820, BCPG_RS13760, WP_006478345.1, BCPG_RS05975, WP_006476952.1, WP_011546659.1, BCPG_RS08485, BCPG_RS19025, WP_006479327.1, WP_034174379.1, BCPG_RS01595, BCPG_RS19070, BCPG_RS31345, BCPG_RS14505, BCPG_RS03560, WP_011544930.1, BCPG_RS12080, WP_006478695.1, BCPG_RS15650